One subsystem of 208479.0 (lanl/friendlyNets), a genome-scale metabolic model of Enterocloster bolteae: 24 reactions and 60 genes.
The model file names no subsystems; reactions are grouped by the subsystem or pathway that their identifiers have in BiGG, VMH, KEGG or MetaCyc, so a group may be only a fragment of its pathway.

reaction | equation | compartment | EC | gene rule | PMID
ATP:L-aspartate 4-phosphotransferase | ATP + L-Aspartate ⇌ 4-Phospho-L-aspartate + ADP | cytosol | 2.7.2.4 | UOX72418.1 or UOX68743.1 | -
L-Aspartate-4-semialdehyde:NADP+ oxidoreductase (phosphorylating) | NADPH + H+ + 4-Phospho-L-aspartate → NADP + Phosphate + L-Aspartate4-semialdehyde | cytosol | 1.2.1.11 | UOX71881.1 | -
L-Homoserine:NAD+ oxidoreductase | L-Homoserine + NAD ⇌ NADH + H+ + L-Aspartate4-semialdehyde | cytosol | 1.1.1.3 | UOX70056.1 or UOX70152.1 | -
L-Homoserine:NADP+ oxidoreductase | NADP + L-Homoserine ⇌ NADPH + H+ + L-Aspartate4-semialdehyde | cytosol | 1.1.1.3 | UOX70056.1 or UOX70152.1 | -
ATP:(R)-glycerate 3-phosphotransferase | Glycerate + ATP → 3-Phosphoglycerate + ADP + H+ | cytosol | 2.7.1.31 | UOX68527.1 or UOX68572.1 | -
3-Phospho-D-glycerate:NAD+ 2-oxidoreductase | NAD + 3-Phosphoglycerate ⇌ 3-Phosphonooxypyruvate + NADH + H+ | cytosol | 1.1.1.95 | UOX72347.1 or UOX72746.1 or UOX71343.1 or UOX69687.1 or UOX69706.1 or UOX72647.1 or UOX72614.1 or UOX69304.1 or UOX67768.1 or UOX69673.1 or UOX68512.1 or UOX69467.1 or UOX72601.1 or UOX68629.1 | -
3-Phosphoserine:2-oxoglutarate aminotransferase | 2-Oxoglutarate + phosphoserine ⇌ L-Glutamate + 3-Phosphonooxypyruvate | cytosol | 2.6.1.52 | UOX68630.1 | -
D-Glycerate:NADP+ 2-oxidoreductase | NADP + Glycerate ⇌ Hydroxypyruvate + NADPH + H+ | cytosol | 1.1.1.79, 1.1.1.81 | UOX68305.1 | -
D-Glycerate:NAD+ 2-oxidoreductase | NAD + Glycerate ⇌ NADH + H+ + Hydroxypyruvate | cytosol | 1.1.1.26, 1.1.1.29, 1.1.1.81 | UOX68305.1 | -
O-phospho-L-serine phosphohydrolase | phosphoserine + H2O → Phosphate + L-Serine | cytosol | 3.1.3.3 | UOX69936.1 | -
L-serine ammonia-lyase | L-Serine → NH3 + Pyruvate | cytosol | 4.2.1.13, 4.3.1.17, 4.3.1.19 | ((UOX70499.1 or UOX72539.1 or UOX67539.1) and (UOX70498.1 or UOX67538.1 or UOX72540.1)) or UOX72009.1 | -
5,10-Methylenetetrahydrofolate:glycine hydroxymethyltransferase | H2O + Glycine + 5-10-Methylenetetrahydrofolate ⇌ Tetrahydrofolate + L-Serine | cytosol | 2.1.2.1 | UOX68529.1 or UOX67545.1 | -
L-serine hydro-lyase [adding 1-C-(indol-3-yl)glycerol 3-phosphate; L-tryptophan and glyceraldehyde-3-phosphate-forming] | L-Serine + Indoleglycerol phosphate → H2O + L-Tryptophan + Glyceraldehyde3-phosphate | cytosol | 4.2.1.20 | UOX69058.1 and UOX69057.1 | -
L-serine hydro-lyase (adding homocysteine; L-cystathionine-forming) | L-Serine + Homocysteine → H2O + (2R)-2-azaniumyl-4-{[(2R)-2-azaniumyl-2-carboxylatoethyl]sulfanyl}butanoate | cytosol | 4.2.1.22 | - | -
S-aminomethyldihydrolipoylprotein:(6S)-tetrahydrofolate aminomethyltransferase (ammonia-forming) | Tetrahydrofolate + S-Aminomethyldihydrolipoylprotein → NH3 + 5-10-Methylenetetrahydrofolate + Dihydrolipolprotein | cytosol | 2.1.2.10 | (UOX69480.1 or UOX67543.1 or UOX68060.1) and (UOX69479.1 or UOX67544.1) | -
dihydrolipoylprotein:NAD+ oxidoreductase | Dihydrolipolprotein + NAD ⇌ Lipoylprotein + NADH + H+ | cytosol | 1.8.1.4 | UOX69484.1 or UOX68059.1 or UOX68550.1 or UOX70126.1 or UOX67540.1 | -
glycine:lipoylprotein oxidoreductase (decarboxylating and acceptor-aminomethylating) | Glycine + H+ + Lipoylprotein → S-Aminomethyldihydrolipoylprotein + CO2 | cytosol | 1.4.4.2 | UOX71321.1 or UOX69482.1 or UOX67541.1 or UOX71322.1 or UOX69481.1 or UOX67542.1 | -
O-phospho-L-homoserine phosphate-lyase (adding water;L-threonine-forming) | O-Phospho-L-homoserine + H2O → Phosphate + L-Threonine | cytosol | 4.2.3.1, 4.2.99.2 | UOX69846.1 | -
L-threonine ammonia-lyase (2-oxobutanoate-forming) | L-Threonine → 2-Oxobutyrate + NH3 | cytosol | 4.3.1.19 | UOX72009.1 | -
L-threonine acetaldehyde-lyase (glycine-forming) | L-Threonine ⇌ Glycine + Acetaldehyde | cytosol | 4.1.2.5 | UOX70467.1 or UOX71508.1 or UOX68974.1 | -
L-Allothreonine acetaldehyde-lyase | L-Allothreonine ⇌ Glycine + Acetaldehyde | cytosol | 4.1.2.48, 4.1.2.49, 4.1.2.5 | UOX70467.1 or UOX71508.1 or UOX68974.1 | -
Succinyl-CoA:glycine C-succinyl-transferase(decarboxylating) | Glycine + H+ + Succinyl-CoA → CoA + CO2 + 5-Aminolevulinate | cytosol | 2.3.1.37 | - | -
D-serine ammonia-lyase | D-Serine → NH3 + Pyruvate | cytosol | 4.3.1.18 | UOX71296.1 | -
choline dehydrogenase | NAD + Choline ⇌ Betaine aldehyde + NADH + H+ | cytosol | 1.1.1.1 | UOX67707.1 or UOX69426.1 or UOX71236.1 or UOX68299.1 | -

Subsystem: Glycine, serine and threonine metabolism